Drug metabolism in Enterococcus faecium E1636
Subsystem of AGORA2 Enterococcus faecium E1636, a genome-scale metabolic model of Enterococcus faecium E1636, version 2.01. It holds 4 reactions and 2 genes.

reaction | equation | compartment | EC | gene rule | PMID
Chloramphenicol Microbiota nitroreduction | Chloramphenicol + proton + Nicotinamide adenine dinucleotide phosphate - reduced <=> Water + Nicotinamide adenine dinucleotide phosphate + Nitrosochloramphenicol | cytosol | - | 544875.4.2749.peg | -
Clonazepam Microbiota nitroreduction | Clonazepam + 3 proton + 3 Nicotinamide adenine dinucleotide phosphate - reduced <=> 7-Aminoclonazepam + 2 Water + 3 Nicotinamide adenine dinucleotide phosphate | cytosol | - | 544875.4.2749.peg | -
Cytidine Deaminase (Gemcitabine) | Gemcitabine + Water + proton => 2,2-Difluorodeoxyuridine + Ammonium | cytosol | - | 544875.4.1410.peg | -
Nitrazepam Microbiota nitroreduction | 3 proton + 3 Nicotinamide adenine dinucleotide phosphate - reduced + Nitrazepam, Benzalin, Neozepam <=> 7-Amino Nitrozepam + 2 Water + 3 Nicotinamide adenine dinucleotide phosphate | cytosol | - | 544875.4.2749.peg | -